Folate Metabolism in an organism or community that the file does not name
Subsystem of curated_model_2017_09_19_15:38:26 (gulermalaria/iPfal17_curation), a genome-scale metabolic model of an organism or community that the file does not name. It holds 4 reactions and 3 genes.
The model file names no subsystems; reactions are grouped by the subsystem or pathway that their identifiers have in BiGG, VMH, KEGG or MetaCyc, so a group may be only a fragment of its pathway.

- 2 Amino 4 hydroxy 6 erythro 1 2 3 trihydroxypropyl dihydropteridine triphosphate + 3 H2O => Dihydroneopterin + 2 H + 3 Phosphate in the cytoplasm. alkaline phosphatase (EC 3.1.3.1), encoded by PFL1260w.
- 5 10 Methylenetetrahydrofolate + Nicotinamide adenine dinucleotide phosphate <=> 5 10 Methenyltetrahydrofolate + Nicotinamide adenine dinucleotide phosphate reduced in the cytoplasm. methylenetetrahydrofolate dehydrogenase (NADP+) (EC 1.5.1.5), encoded by PFF1490w.
- H2O + 5 10 Methenyltetrahydrofolate <=> 10_Formyltetrahydrofolate + H in the cytoplasm. methenyltetrahydrofolate cyclohydrolase (EC 1.5.1.15, 3.5.4.9), encoded by PFF1490w.
- ATP + L_Glutamate + 5 6 7 8 Tetrahydrofolate <=> ADP + H + Phosphate + Tetrahydrofolyl Glu 2 in the cytoplasm. tetrahydrofolate synthase (EC 6.3.2.17), encoded by PF13_0140.

Genes: PFL1260w, PFF1490w, PF13_0140